Glyoxylate and dicarboxylate metabolism - Wigglesworthia glossinidia endosymbiont of Glossina brevipalpis
KEGG pathway wbr00630
Organism: Wigglesworthia glossinidia endosymbiont of Glossina brevipalpis (Prokaryotes > Bacteria > Enterobacteria > Wigglesworthia)
Projected from a reference pathway through KEGG orthologs, so not all of it need apply to this organism.
Class: Metabolism > Carbohydrate metabolism

Reactions
Glycine => L-Serine. 5,10-Methylenetetrahydrofolate + Glycine + H2O <=> Tetrahydrofolate + L-Serine (R00945, EC 2.1.2.1). Catalysed by glycine hydroxymethyltransferase: glyA.
Glycine => Ammonia. Glycine + Tetrahydrofolate + NAD+ <=> 5,10-Methylenetetrahydrofolate + Ammonia + CO2 + NADH + H+ (R01221, EC 1.4.1.27). Catalysed by dihydrolipoyl dehydrogenase: lpdA.
L-Glutamate => L-Glutamine. ATP + L-Glutamate + Ammonia <=> ADP + Orthophosphate + L-Glutamine (R00253, EC 6.3.1.2). Catalysed by glutamine synthetase: glnA.
N-Formylderivatives => Formate. 10-Formyltetrahydrofolate + H2O <=> Formate + Tetrahydrofolate (R00944, EC 3.5.1.10). Catalysed by formyltetrahydrofolate deformylase: purU.
